Fatty acid synthesis in Enterococcus faecium 7330446 2
Subsystem of AGORA2 Enterococcus faecium 7330446 2, a genome-scale metabolic model of Enterococcus faecium 7330446 2, version 2.01. It holds 101 reactions and 6 genes.

1. 2-methylpropionyl-ACPmalonyl-[acyl-carrier-protein] C-acyltransferase (decarboxylating) (3OAS2M3), EC 2.3.1.41
   2-methylpropionyl-ACP,isobutyryl-ACP + proton + Malonyl-[acyl-carrier protein] => 4-methyl-3-oxo-pentanoyl-ACP + acyl carrier protein + Carbon dioxide  (cytosol)
   Genes: SE7_RS14365 and SE7_RS14385

2. 4-methyl-3-oxo-pentanoyl-ACPNADP+ oxidoreductase (3OAR4M5), EC 1.1.1.100
   4-methyl-3-oxo-pentanoyl-ACP + proton + Nicotinamide adenine dinucleotide phosphate - reduced <=> 4-methyl-3-hydroxy-pentanoyl-ACP + Nicotinamide adenine dinucleotide phosphate  (cytosol)
   Genes: SE7_RS14380 or SE7_RS12540

3. 3-methylbutanoyl-ACPmalonyl-[acyl-carrier-protein] C-acyltransferase (decarboxylating) (3OAS3M4), EC 2.3.1.41
   3-methylbutanoyl-ACP,isovaleryl-ACP + proton + Malonyl-[acyl-carrier protein] => 5-methyl-3-oxo-hexanoyl-ACP + acyl carrier protein + Carbon dioxide  (cytosol)
   Genes: SE7_RS14385 and SE7_RS14365

4. 5-methyl-3-oxo-hexanoyl-ACPNADP+ oxidoreductase (3OAR5M6), EC 1.1.1.100
   5-methyl-3-oxo-hexanoyl-ACP + proton + Nicotinamide adenine dinucleotide phosphate - reduced <=> 5-methyl-3-hydroxy-hexanoyl-ACP + Nicotinamide adenine dinucleotide phosphate  (cytosol)
   Genes: SE7_RS14380 or SE7_RS12540

5. 5-methyl-3-hydroxy-hexanoyl-ACP hydro-lyase (3HAD5M6), EC 4.2.1.59
   5-methyl-3-hydroxy-hexanoyl-ACP => 5-methyl-trans-hex-2-enoyl-ACP + Water  (cytosol)

6. 5-methyl-trans-hex-2-enoyl-ACPNAD+ oxidoreductase (A-specific) (EAR5M6x), EC 1.3.1.9
   5-methyl-trans-hex-2-enoyl-ACP + proton + Nicotinamide adenine dinucleotide - reduced => 5-methyl-hexanoyl-ACP + Nicotinamide adenine dinucleotide  (cytosol)
   Genes: SE7_RS06550

7. 5-methyl-hexanoyl-ACPmalonyl-[acyl-carrier-protein] C-acyltransferase (decarboxylating) (3OAS5M6), EC 2.3.1.41
   5-methyl-hexanoyl-ACP + proton + Malonyl-[acyl-carrier protein] => 7-methyl-3-oxo-octanoyl-ACP + acyl carrier protein + Carbon dioxide  (cytosol)
   Genes: SE7_RS14385 and SE7_RS14365

8. 7-methyl-3-oxo-octanoyl-ACPNADP+ oxidoreductase (3OAR7M8), EC 1.1.1.100
   7-methyl-3-oxo-octanoyl-ACP + proton + Nicotinamide adenine dinucleotide phosphate - reduced <=> 7-methyl-3-hydroxy-octanoyl-ACP + Nicotinamide adenine dinucleotide phosphate  (cytosol)
   Genes: SE7_RS14380 or SE7_RS12540

9. 7-methyl-3-hydroxy-octanoyl-ACP hydro-lyase (3HAD7M8), EC 4.2.1.59
   7-methyl-3-hydroxy-octanoyl-ACP => 7-methyl-trans-oct-2-enoyl-ACP + Water  (cytosol)

10. 7-methyl-trans-oct-2-enoyl-ACPNAD+ oxidoreductase (A-specific) (EAR7M8x), EC 1.3.1.9
   7-methyl-trans-oct-2-enoyl-ACP + proton + Nicotinamide adenine dinucleotide - reduced => 7-methyl-octanoyl-ACP + Nicotinamide adenine dinucleotide  (cytosol)
   Genes: SE7_RS06550

11. 7-methyl-octanoyl-ACPmalonyl-[acyl-carrier-protein] C-acyltransferase (decarboxylating) (3OAS7M8), EC 2.3.1.41
   7-methyl-octanoyl-ACP + proton + Malonyl-[acyl-carrier protein] => 9-methyl-3-oxo-decanoyl-ACP + acyl carrier protein + Carbon dioxide  (cytosol)
   Genes: SE7_RS14385 and SE7_RS14365

12. 9-methyl-3-oxo-decanoyl-ACPNADP+ oxidoreductase (3OAR9M10), EC 1.1.1.100
   9-methyl-3-oxo-decanoyl-ACP + proton + Nicotinamide adenine dinucleotide phosphate - reduced <=> 9-methyl-3-hydroxy-decanoyl-ACP + Nicotinamide adenine dinucleotide phosphate  (cytosol)
   Genes: SE7_RS14380 or SE7_RS12540

13. 9-methyl-3-hydroxy-decanoyl-ACP hydro-lyase (3HAD9M10), EC 4.2.1.59
   9-methyl-3-hydroxy-decanoyl-ACP => 9-methyl-trans-dec-2-enoyl-ACP + Water  (cytosol)

14. 9-methyl-trans-dec-2-enoyl-ACPNAD+ oxidoreductase (A-specific) (EAR9M10x), EC 1.3.1.9
   9-methyl-trans-dec-2-enoyl-ACP + proton + Nicotinamide adenine dinucleotide - reduced => 9-methyl-decanoyl-ACP + Nicotinamide adenine dinucleotide  (cytosol)
   Genes: SE7_RS06550

15. 9-methyl-decanoyl-ACPmalonyl-[acyl-carrier-protein] C-acyltransferase (decarboxylating) (3OAS9M10), EC 2.3.1.41
   9-methyl-decanoyl-ACP + proton + Malonyl-[acyl-carrier protein] => 11-methyl-3-oxo-dodecanoyl-ACP + acyl carrier protein + Carbon dioxide  (cytosol)
   Genes: SE7_RS14385 and SE7_RS14365

16. 11-methyl-3-oxo-dodecanoyl-ACPNADP+ oxidoreductase (3OAR11M12), EC 1.1.1.100
   11-methyl-3-oxo-dodecanoyl-ACP + proton + Nicotinamide adenine dinucleotide phosphate - reduced <=> 11-methyl-3-hydroxy-dodecanoyl-ACP + Nicotinamide adenine dinucleotide phosphate  (cytosol)
   Genes: SE7_RS14380 or SE7_RS12540

17. 11-methyl-3-hydroxy-dodecanoyl-ACP hydro-lyase (3HAD11M12), EC 4.2.1.59
   11-methyl-3-hydroxy-dodecanoyl-ACP => 11-methyl-trans-dodec-2-enoyl-ACP + Water  (cytosol)

18. 11-methyl-trans-dodec-2-enoyl-ACPNAD+ oxidoreductase (A-specific) (EAR11M12x), EC 1.3.1.9
   11-methyl-trans-dodec-2-enoyl-ACP + proton + Nicotinamide adenine dinucleotide - reduced => 11-methyl-dodecanoyl-ACP + Nicotinamide adenine dinucleotide  (cytosol)
   Genes: SE7_RS06550

19. 11-methyl-dodecanoyl-ACPmalonyl-[acyl-carrier-protein] C-acyltransferase (decarboxylating) (3OAS11M12), EC 2.3.1.41
   11-methyl-dodecanoyl-ACP + proton + Malonyl-[acyl-carrier protein] => 13-methyl-3-oxo-tetra-decanoyl-ACP + acyl carrier protein + Carbon dioxide  (cytosol)
   Genes: SE7_RS14385 and SE7_RS14365

20. 13-methyl-3-oxo-tetra-decanoyl-ACPNADP+ oxidoreductase (3OAR13M14), EC 1.1.1.100
   13-methyl-3-oxo-tetra-decanoyl-ACP + proton + Nicotinamide adenine dinucleotide phosphate - reduced <=> 13-methyl-3-hydroxy-tetra-decanoyl-ACP + Nicotinamide adenine dinucleotide phosphate  (cytosol)
   Genes: SE7_RS12540 or SE7_RS14380

21. 13-methyl-3-hydroxy-tetra-decanoyl-ACP hydro-lyase (3HAD13M14), EC 4.2.1.59
   13-methyl-3-hydroxy-tetra-decanoyl-ACP => 13-methyl-trans-tetra-dec-2-enoyl-ACP + Water  (cytosol)

22. 13-methyl-trans-tetra-dec-2-enoyl-ACPNAD+ oxidoreductase (A-specific) (EAR13M14x), EC 1.3.1.9
   13-methyl-trans-tetra-dec-2-enoyl-ACP + proton + Nicotinamide adenine dinucleotide - reduced => 13-methyl-tetra-decanoyl-ACP + Nicotinamide adenine dinucleotide  (cytosol)
   Genes: SE7_RS06550

23. 13-methyl-tetra-decanoyl-ACPmalonyl-[acyl-carrier-protein] C-acyltransferase (decarboxylating) (3OAS13M14), EC 2.3.1.41
   13-methyl-tetra-decanoyl-ACP + proton + Malonyl-[acyl-carrier protein] => 15-methyl-3-oxo-hexa-decanoyl-ACP + acyl carrier protein + Carbon dioxide  (cytosol)
   Genes: SE7_RS14385 and SE7_RS14365

24. 15-methyl-3-oxo-hexa-decanoyl-ACPNADP+ oxidoreductase (3OAR15M16), EC 1.1.1.100
   15-methyl-3-oxo-hexa-decanoyl-ACP + proton + Nicotinamide adenine dinucleotide phosphate - reduced <=> 15-methyl-3-hydroxy-hexa-decanoyl-ACP + Nicotinamide adenine dinucleotide phosphate  (cytosol)
   Genes: SE7_RS14380 or SE7_RS12540

25. 15-methyl-3-hydroxy-hexa-decanoyl-ACP hydro-lyase (3HAD15M16), EC 4.2.1.59
   15-methyl-3-hydroxy-hexa-decanoyl-ACP => 15-methyl-trans-hexa-dec-2-enoyl-ACP + Water  (cytosol)

26. 15-methyl-trans-hexa-dec-2-enoyl-ACPNAD+ oxidoreductase (A-specific) (EAR15M16x), EC 1.3.1.9
   15-methyl-trans-hexa-dec-2-enoyl-ACP + proton + Nicotinamide adenine dinucleotide - reduced => 15-methyl-hexa-decanoyl-ACP + Nicotinamide adenine dinucleotide  (cytosol)
   Genes: SE7_RS06550

27. 4-methyl-3-oxo-hexanoyl-ACPmalonyl-[acyl-carrier-protein] C-acyltransferase (decarboxylating) (3OAS4M3O6), EC 2.3.1.41
   2-methylbutanoyl-ACP,2-methylbutyryl-ACP + proton + Malonyl-[acyl-carrier protein] => 4-methyl-3-oxo-hexanoyl-ACP + acyl carrier protein + Carbon dioxide  (cytosol)
   Genes: SE7_RS14385 and SE7_RS14365

28. 4-methyl-3-oxo-hexanoyl-ACPNADP+ oxidoreductase (3OAR4M6), EC 1.1.1.100
   4-methyl-3-oxo-hexanoyl-ACP + proton + Nicotinamide adenine dinucleotide phosphate - reduced <=> 4-methyl-3-hydroxy-hexanoyl-ACP + Nicotinamide adenine dinucleotide phosphate  (cytosol)
   Genes: SE7_RS12540 or SE7_RS14380

29. 4-methyl-3-hydroxy-hexanoyl-ACP hydro-lyase (3HAD4M6), EC 4.2.1.59
   4-methyl-3-hydroxy-hexanoyl-ACP => 4-methyl-trans-hex-2-enoyl-ACP + Water  (cytosol)

30. 4-methyl-trans-hex-2-enoyl-ACPNAD+ oxidoreductase (A-specific) (EAR4M6x), EC 1.3.1.9
   4-methyl-trans-hex-2-enoyl-ACP + proton + Nicotinamide adenine dinucleotide - reduced => 4-methyl-hexanoyl-ACP + Nicotinamide adenine dinucleotide  (cytosol)
   Genes: SE7_RS06550

31. 4-methyl-hexanoyl-ACPmalonyl-[acyl-carrier-protein] C-acyltransferase (decarboxylating) (3OAS4M6), EC 2.3.1.41
   4-methyl-hexanoyl-ACP + proton + Malonyl-[acyl-carrier protein] => 6-methyl-3-oxo-octanoyl-ACP + acyl carrier protein + Carbon dioxide  (cytosol)
   Genes: SE7_RS14365 and SE7_RS14385

32. 6-methyl-3-oxo-octanoyl-ACPNADP+ oxidoreductase (3OAR6M8), EC 1.1.1.100
   6-methyl-3-oxo-octanoyl-ACP + proton + Nicotinamide adenine dinucleotide phosphate - reduced <=> 6-methyl-3-hydroxy-octanoyl-ACP + Nicotinamide adenine dinucleotide phosphate  (cytosol)
   Genes: SE7_RS12540 or SE7_RS14380

33. 6-methyl-3-hydroxy-octanoyl-ACP hydro-lyase (3HAD6M8), EC 4.2.1.59
   6-methyl-3-hydroxy-octanoyl-ACP => 6-methyl-trans-oct-2-enoyl-ACP + Water  (cytosol)

34. 6-methyl-trans-oct-2-enoyl-ACPNAD+ oxidoreductase (A-specific) (EAR6M8x), EC 1.3.1.9
   6-methyl-trans-oct-2-enoyl-ACP + proton + Nicotinamide adenine dinucleotide - reduced => 6-methyl-octanoyl-ACP + Nicotinamide adenine dinucleotide  (cytosol)
   Genes: SE7_RS06550

35. 6-methyl-octanoyl-ACPmalonyl-[acyl-carrier-protein] C-acyltransferase (decarboxylating) (3OAS6M8), EC 2.3.1.41
   6-methyl-octanoyl-ACP + proton + Malonyl-[acyl-carrier protein] => 8-methyl-3-oxo-decanoyl-ACP + acyl carrier protein + Carbon dioxide  (cytosol)
   Genes: SE7_RS14385 and SE7_RS14365

36. 8-methyl-3-oxo-decanoyl-ACPNADP+ oxidoreductase (3OAR8M10), EC 1.1.1.100
   8-methyl-3-oxo-decanoyl-ACP + proton + Nicotinamide adenine dinucleotide phosphate - reduced <=> 8-methyl-3-hydroxy-decanoyl-ACP + Nicotinamide adenine dinucleotide phosphate  (cytosol)
   Genes: SE7_RS14380 or SE7_RS12540

37. 8-methyl-3-hydroxy-decanoyl-ACP hydro-lyase (3HAD8M10), EC 4.2.1.59
   8-methyl-3-hydroxy-decanoyl-ACP => 8-methyl-trans-dec-2-enoyl-ACP + Water  (cytosol)

38. 8-methyl-trans-dec-2-enoyl-ACPNAD+ oxidoreductase (A-specific) (EAR8M10x), EC 1.3.1.9
   8-methyl-trans-dec-2-enoyl-ACP + proton + Nicotinamide adenine dinucleotide - reduced => 8-methyl-decanoyl-ACP + Nicotinamide adenine dinucleotide  (cytosol)
   Genes: SE7_RS06550

39. 8-methyl-decanoyl-ACPmalonyl-[acyl-carrier-protein] C-acyltransferase (decarboxylating) (3OAS8M10), EC 2.3.1.41
   8-methyl-decanoyl-ACP + proton + Malonyl-[acyl-carrier protein] => 10-methyl-3-oxo-dodecanoyl-ACP + acyl carrier protein + Carbon dioxide  (cytosol)
   Genes: SE7_RS14385 and SE7_RS14365

40. 10-methyl-3-oxo-dodecanoyl-ACPNADP+ oxidoreductase (3OAR10M12), EC 1.1.1.100
   10-methyl-3-oxo-dodecanoyl-ACP + proton + Nicotinamide adenine dinucleotide phosphate - reduced <=> 10-methyl-3-hydroxy-dodecanoyl-ACP + Nicotinamide adenine dinucleotide phosphate  (cytosol)
   Genes: SE7_RS12540 or SE7_RS14380

41. 10-methyl-3-hydroxy-dodecanoyl-ACP hydro-lyase (3HAD10M12), EC 4.2.1.59
   10-methyl-3-hydroxy-dodecanoyl-ACP => 10-methyl-trans-dodec-2-enoyl-ACP + Water  (cytosol)

42. 10-methyl-trans-dodec-2-enoyl-ACPNAD+ oxidoreductase (A-specific) (EAR10M12x), EC 1.3.1.9
   10-methyl-trans-dodec-2-enoyl-ACP + proton + Nicotinamide adenine dinucleotide - reduced => 10-methyl-dodecanoyl-ACP + Nicotinamide adenine dinucleotide  (cytosol)
   Genes: SE7_RS06550

43. 10-methyl-dodecanoyl-ACPmalonyl-[acyl-carrier-protein] C-acyltransferase (decarboxylating) (3OAS10M12), EC 2.3.1.41
   10-methyl-dodecanoyl-ACP + proton + Malonyl-[acyl-carrier protein] => 12-methyl-3-oxo-tetra-decanoyl-ACP + acyl carrier protein + Carbon dioxide  (cytosol)
   Genes: SE7_RS14385 and SE7_RS14365

44. 12-methyl-3-oxo-tetra-decanoyl-ACPNADP+ oxidoreductase (3OAR12M14), EC 1.1.1.100
   12-methyl-3-oxo-tetra-decanoyl-ACP + proton + Nicotinamide adenine dinucleotide phosphate - reduced <=> 12-methyl-3-hydroxy-tetra-decanoyl-ACP + Nicotinamide adenine dinucleotide phosphate  (cytosol)
   Genes: SE7_RS12540 or SE7_RS14380

45. 12-methyl-3-hydroxy-tetra-decanoyl-ACP hydro-lyase (3HAD12M14), EC 4.2.1.59
   12-methyl-3-hydroxy-tetra-decanoyl-ACP => 12-methyl-trans-tetra-dec-2-enoyl-ACP + Water  (cytosol)

46. 12-methyl-trans-tetra-dec-2-enoyl-ACPNAD+ oxidoreductase (A-specific) (EAR12M14x), EC 1.3.1.9
   12-methyl-trans-tetra-dec-2-enoyl-ACP + proton + Nicotinamide adenine dinucleotide - reduced => 12-methyl-tetra-decanoyl-ACP + Nicotinamide adenine dinucleotide  (cytosol)
   Genes: SE7_RS06550

47. 12-methyl-tetra-decanoyl-ACPmalonyl-[acyl-carrier-protein] C-acyltransferase (decarboxylating) (3OAS12M14), EC 2.3.1.41
   12-methyl-tetra-decanoyl-ACP + proton + Malonyl-[acyl-carrier protein] => 14-methyl-3-oxo-hexa-decanoyl-ACP + acyl carrier protein + Carbon dioxide  (cytosol)
   Genes: SE7_RS14385 and SE7_RS14365

48. 14-methyl-3-oxo-hexa-decanoyl-ACPNADP+ oxidoreductase (3OAR14M16), EC 1.1.1.100
   14-methyl-3-oxo-hexa-decanoyl-ACP + proton + Nicotinamide adenine dinucleotide phosphate - reduced <=> 14-methyl-3-hydroxy-hexa-decanoyl-ACP + Nicotinamide adenine dinucleotide phosphate  (cytosol)
   Genes: SE7_RS12540 or SE7_RS14380

49. 14-methyl-3-hydroxy-hexa-decanoyl-ACP hydro-lyase (3HAD14M16), EC 4.2.1.59
   14-methyl-3-hydroxy-hexa-decanoyl-ACP => 14-methyl-trans-hexa-dec-2-enoyl-ACP + Water  (cytosol)

50. 14-methyl-trans-hexa-dec-2-enoyl-ACPNAD+ oxidoreductase (A-specific) (EAR14M16x), EC 1.3.1.9
   14-methyl-trans-hexa-dec-2-enoyl-ACP + proton + Nicotinamide adenine dinucleotide - reduced => 14-methyl-hexa-decanoyl-ACP + Nicotinamide adenine dinucleotide  (cytosol)
   Genes: SE7_RS06550

51. enoyl-[acyl-carrier-protein] reductase (NADH) (n-C10:0) (EAR100x), EC 1.3.1.9
   proton + Nicotinamide adenine dinucleotide - reduced + trans-Dec-2-enoyl-[acyl-carrier protein] => Decanoyl-ACP (n-C10:0ACP) + Nicotinamide adenine dinucleotide  (cytosol)
   Genes: SE7_RS06550

52. 3-oxoacyl-[acyl-carrier-protein] synthase (n-C12:0) (3OAS120), EC 2.3.1.41
   Decanoyl-ACP (n-C10:0ACP) + proton + Malonyl-[acyl-carrier protein] => 3-Oxododecanoyl-[acyl-carrier protein] + acyl carrier protein + Carbon dioxide  (cytosol)
   Genes: SE7_RS14365 and SE7_RS14385

53. 3-oxoacyl-[acyl-carrier-protein] reductase (n-C12:0) (3OAR120), EC 1.1.1.100
   3-Oxododecanoyl-[acyl-carrier protein] + proton + Nicotinamide adenine dinucleotide phosphate - reduced <=> (R)-3-Hydroxydodecanoyl-[acyl-carrier protein] + Nicotinamide adenine dinucleotide phosphate  (cytosol)
   Genes: SE7_RS14380 or SE7_RS12540

54. 10-methyl-trans-undec-2-enoyl-ACPNAD+ oxidoreductase (A-specific) (EAR10M11x), EC 1.3.1.9
   10-methyl-trans-undec-2-enoyl-ACP + proton + Nicotinamide adenine dinucleotide - reduced => 10-methyl-undecanoyl-ACP + Nicotinamide adenine dinucleotide  (cytosol)
   Genes: SE7_RS06550

55. 10-methyl-undecanoyl-ACPmalonyl-[acyl-carrier-protein] C-acyltransferase (decarboxylating) (3OAS10M11), EC 2.3.1.41
   10-methyl-undecanoyl-ACP + proton + Malonyl-[acyl-carrier protein] => 12-methyl-3-oxo-tridecanoyl-ACP + acyl carrier protein + Carbon dioxide  (cytosol)
   Genes: SE7_RS14385 and SE7_RS14365

56. 12-methyl-3-oxo-tridecanoyl-ACPNADP+ oxidoreductase (3OAR12M13), EC 1.1.1.100
   12-methyl-3-oxo-tridecanoyl-ACP + proton + Nicotinamide adenine dinucleotide phosphate - reduced <=> 12-methyl-3-hydroxy-tridecanoyl-ACP + Nicotinamide adenine dinucleotide phosphate  (cytosol)
   Genes: SE7_RS12540 or SE7_RS14380

57. enoyl-[acyl-carrier-protein] reductase (NADH) (n-C12:0) (EAR120x), EC 1.3.1.9
   proton + Nicotinamide adenine dinucleotide - reduced + trans-Dodec-2-enoyl-[acyl-carrier protein] => Dodecanoyl-ACP (n-C12:0ACP) + Nicotinamide adenine dinucleotide  (cytosol)
   Genes: SE7_RS06550

58. 3-oxoacyl-[acyl-carrier-protein] synthase (n-C14:0) (3OAS140), EC 2.3.1.41
   Dodecanoyl-ACP (n-C12:0ACP) + proton + Malonyl-[acyl-carrier protein] => 3-Oxotetradecanoyl-[acyl-carrier protein] + acyl carrier protein + Carbon dioxide  (cytosol)
   Genes: SE7_RS14365 and SE7_RS14385

59. 3-oxoacyl-[acyl-carrier-protein] reductase (n-C14:0) (3OAR140), EC 1.1.1.100
   3-Oxotetradecanoyl-[acyl-carrier protein] + proton + Nicotinamide adenine dinucleotide phosphate - reduced <=> (R)-3-Hydroxytetradecanoyl-[acyl-carrier protein] + Nicotinamide adenine dinucleotide phosphate  (cytosol)
   Genes: SE7_RS14380 or SE7_RS12540

60. 12-methyl-trans-tridec-2-enoyl-ACPNAD+ oxidoreductase (A-specific) (EAR12M13x), EC 1.3.1.9
   12-methyl-trans-tridec-2-enoyl-ACP + proton + Nicotinamide adenine dinucleotide - reduced => 12-methyl-tridecanoyl-ACP + Nicotinamide adenine dinucleotide  (cytosol)
   Genes: SE7_RS06550

61. 12-methyl-tridecanoyl-ACPmalonyl-[acyl-carrier-protein] C-acyltransferase (decarboxylating) (3OAS12M13), EC 2.3.1.41
   12-methyl-tridecanoyl-ACP + proton + Malonyl-[acyl-carrier protein] => 14-methyl-3-oxo-pentadecanoyl-ACP + acyl carrier protein + Carbon dioxide  (cytosol)
   Genes: SE7_RS14385 and SE7_RS14365

62. 14-methyl-3-oxo-pentadecanoyl-ACPNADP+ oxidoreductase (3OAR14M15), EC 1.1.1.100
   14-methyl-3-oxo-pentadecanoyl-ACP + proton + Nicotinamide adenine dinucleotide phosphate - reduced <=> 14-methyl-3-hydroxy-pentadecanoyl-ACP + Nicotinamide adenine dinucleotide phosphate  (cytosol)
   Genes: SE7_RS14380 or SE7_RS12540

63. enoyl-[acyl-carrier-protein] reductase (NADH) (n-C14:0) (EAR140x), EC 1.3.1.9
   proton + Nicotinamide adenine dinucleotide - reduced + trans-Tetradec-2-enoyl-[acyl-carrier protein] => Myristoyl-ACP (n-C14:0ACP) + Nicotinamide adenine dinucleotide  (cytosol)
   Genes: SE7_RS06550

64. 3-oxoacyl-[acyl-carrier-protein] synthase (n-C16:0) (3OAS160), EC 2.3.1.41
   proton + Malonyl-[acyl-carrier protein] + Myristoyl-ACP (n-C14:0ACP) => 3-Oxohexadecanoyl-[acyl-carrier protein] + acyl carrier protein + Carbon dioxide  (cytosol)
   Genes: SE7_RS14365 and SE7_RS14385

65. 3-oxoacyl-[acyl-carrier-protein] reductase (n-C16:0) (3OAR160), EC 1.1.1.100
   3-Oxohexadecanoyl-[acyl-carrier protein] + proton + Nicotinamide adenine dinucleotide phosphate - reduced <=> R-3-hydroxypalmitoyl-[acyl-carrier protein] + Nicotinamide adenine dinucleotide phosphate  (cytosol)
   Genes: SE7_RS12540 or SE7_RS14380

66. 14-methyl-trans-pentadec-2-enoyl-ACPNAD+ oxidoreductase (A-specific) (EAR14M15x), EC 1.3.1.9
   14-methyl-trans-pentadec-2-enoyl-ACP + proton + Nicotinamide adenine dinucleotide - reduced => 14-methyl-pentadecanoyl-ACP + Nicotinamide adenine dinucleotide  (cytosol)
   Genes: SE7_RS06550

67. enoyl-[acyl-carrier-protein] reductase (NADH) (n-C16:0) (EAR160x), EC 1.3.1.9
   proton + Nicotinamide adenine dinucleotide - reduced + trans-Hexadec-2-enoyl-[acyl-carrier protein] => Nicotinamide adenine dinucleotide + Palmitoyl-ACP (n-C16:0ACP)  (cytosol)
   Genes: SE7_RS06550

68. 3-oxoacyl-[acyl-carrier-protein] synthase (n-C18:0) (3OAS180), EC 2.3.1.41
   proton + Malonyl-[acyl-carrier protein] + Palmitoyl-ACP (n-C16:0ACP) => 3-Oxooctadecanoyl-[acyl-carrier protein] + acyl carrier protein + Carbon dioxide  (cytosol)
   Genes: SE7_RS14365 and SE7_RS14385

69. 3-oxoacyl-[acyl-carrier-protein] reductase (n-C18:0) (3OAR180), EC 1.1.1.100
   3-Oxooctadecanoyl-[acyl-carrier protein] + proton + Nicotinamide adenine dinucleotide phosphate - reduced <=> (R)-3-Hydroxyoctadecanoyl-[acyl-carrier protein] + Nicotinamide adenine dinucleotide phosphate  (cytosol)
   Genes: SE7_RS12540 or SE7_RS14380

70. enoyl-[acyl-carrier-protein] reductase (NADH) (n-C18:0) (EAR180x), EC 1.3.1.9
   proton + Nicotinamide adenine dinucleotide - reduced + trans-octadec-2-enoyl-[acyl-carrier protein] => Nicotinamide adenine dinucleotide + Octadecanoyl-ACP (n-C18:0ACP)  (cytosol)
   Genes: SE7_RS06550

71. enoyl-[acyl-carrier-protein] reductase (NADH) (n-C4:0) (EAR40x), EC 1.3.1.9
   But-2-enoyl-[acyl-carrier protein] + proton + Nicotinamide adenine dinucleotide - reduced => Butyryl-ACP (n-C4:0ACP) + Nicotinamide adenine dinucleotide  (cytosol)
   Genes: SE7_RS06550

72. 3-oxoacyl-[acyl-carrier-protein] synthase (n-C6:0) (3OAS60), EC 2.3.1.41
   Butyryl-ACP (n-C4:0ACP) + proton + Malonyl-[acyl-carrier protein] => 3-Oxohexanoyl-[acyl-carrier protein] + acyl carrier protein + Carbon dioxide  (cytosol)
   Genes: SE7_RS14385 and SE7_RS14365

73. 3-oxoacyl-[acyl-carrier-protein] reductase (n-C6:0) (3OAR60), EC 1.1.1.100
   3-Oxohexanoyl-[acyl-carrier protein] + proton + Nicotinamide adenine dinucleotide phosphate - reduced <=> (R)-3-Hydroxyhexanoyl-[acyl-carrier protein] + Nicotinamide adenine dinucleotide phosphate  (cytosol)
   Genes: SE7_RS12540 or SE7_RS14380

74. 4-methyl-trans-pent-2-enoyl-ACPNAD+ oxidoreductase (A-specific) (EAR4M5x), EC 1.3.1.9
   4-methyl-trans-pent-2-enoyl-ACP + proton + Nicotinamide adenine dinucleotide - reduced => 4-methyl-pentanoyl-ACP + Nicotinamide adenine dinucleotide  (cytosol)
   Genes: SE7_RS06550

75. 4-methyl-pentanoyl-ACPmalonyl-[acyl-carrier-protein] C-acyltransferase (decarboxylating) (3OAS4M5), EC 2.3.1.41
   4-methyl-pentanoyl-ACP + proton + Malonyl-[acyl-carrier protein] => 6-methyl-3-oxo-heptanoyl-ACP + acyl carrier protein + Carbon dioxide  (cytosol)
   Genes: SE7_RS14385 and SE7_RS14365

76. 6-methyl-3-oxo-heptanoyl-ACPNADP+ oxidoreductase (3OAR6M7), EC 1.1.1.100
   6-methyl-3-oxo-heptanoyl-ACP + proton + Nicotinamide adenine dinucleotide phosphate - reduced <=> 6-methyl-3-hydroxy-heptanoyl-ACP + Nicotinamide adenine dinucleotide phosphate  (cytosol)
   Genes: SE7_RS14380 or SE7_RS12540

77. enoyl-[acyl-carrier-protein] reductase (NADH) (n-C6:0) (EAR60x), EC 1.3.1.9
   proton + Nicotinamide adenine dinucleotide - reduced + trans-Hex-2-enoyl-[acyl-carrier protein] => Hexanoyl-ACP (n-C6:0ACP) + Nicotinamide adenine dinucleotide  (cytosol)
   Genes: SE7_RS06550

78. 3-oxoacyl-[acyl-carrier-protein] synthase (n-C8:0) (3OAS80), EC 2.3.1.41
   proton + Hexanoyl-ACP (n-C6:0ACP) + Malonyl-[acyl-carrier protein] => 3-Oxooctanoyl-[acyl-carrier protein] + acyl carrier protein + Carbon dioxide  (cytosol)
   Genes: SE7_RS14385 and SE7_RS14365

79. 3-oxoacyl-[acyl-carrier-protein] reductase (n-C8:0) (3OAR80), EC 1.1.1.100
   3-Oxooctanoyl-[acyl-carrier protein] + proton + Nicotinamide adenine dinucleotide phosphate - reduced <=> (R)-3-Hydroxyoctanoyl-[acyl-carrier protein] + Nicotinamide adenine dinucleotide phosphate  (cytosol)
   Genes: SE7_RS12540 or SE7_RS14380

80. 6-methyl-trans-hept-2-enoyl-ACPNAD+ oxidoreductase (A-specific) (EAR6M7x), EC 1.3.1.9
   6-methyl-trans-hept-2-enoyl-ACP + proton + Nicotinamide adenine dinucleotide - reduced => 6-methyl-heptanoyl-ACP + Nicotinamide adenine dinucleotide  (cytosol)
   Genes: SE7_RS06550

81. 6-methyl-heptanoyl-ACPmalonyl-[acyl-carrier-protein] C-acyltransferase (decarboxylating) (3OAS6M7), EC 2.3.1.41
   6-methyl-heptanoyl-ACP + proton + Malonyl-[acyl-carrier protein] => 8-methyl-3-oxo-nonanoyl-ACP + acyl carrier protein + Carbon dioxide  (cytosol)
   Genes: SE7_RS14385 and SE7_RS14365

82. 8-methyl-3-oxo-nonanoyl-ACPNADP+ oxidoreductase (3OAR8M9), EC 1.1.1.100
   8-methyl-3-oxo-nonanoyl-ACP + proton + Nicotinamide adenine dinucleotide phosphate - reduced <=> 8-methyl-3-hydroxy-nonanoyl-ACP + Nicotinamide adenine dinucleotide phosphate  (cytosol)
   Genes: SE7_RS14380 or SE7_RS12540

83. enoyl-[acyl-carrier-protein] reductase (NADH) (n-C8:0) (EAR80x), EC 1.3.1.9
   proton + Nicotinamide adenine dinucleotide - reduced + trans-Oct-2-enoyl-[acyl-carrier protein] => Nicotinamide adenine dinucleotide + Octanoyl-ACP (n-C8:0ACP)  (cytosol)
   Genes: SE7_RS06550

84. 3-oxoacyl-[acyl-carrier-protein] synthase (n-C10:0) (3OAS100), EC 2.3.1.41
   proton + Malonyl-[acyl-carrier protein] + Octanoyl-ACP (n-C8:0ACP) => 3-Oxodecanoyl-[acyl-carrier protein] + acyl carrier protein + Carbon dioxide  (cytosol)
   Genes: SE7_RS14385 and SE7_RS14365

85. 3-oxoacyl-[acyl-carrier-protein] reductase (n-C10:0) (3OAR100), EC 1.1.1.100
   3-Oxodecanoyl-[acyl-carrier protein] + proton + Nicotinamide adenine dinucleotide phosphate - reduced <=> (R)-3-Hydroxydecanoyl-[acyl-carrier protein] + Nicotinamide adenine dinucleotide phosphate  (cytosol)
   Genes: SE7_RS12540 or SE7_RS14380

86. 8-methyl-trans-non-2-enoyl-ACPNAD+ oxidoreductase (A-specific) (EAR8M9x), EC 1.3.1.9
   8-methyl-trans-non-2-enoyl-ACP + proton + Nicotinamide adenine dinucleotide - reduced => 8-methyl-nonanoyl-ACP + Nicotinamide adenine dinucleotide  (cytosol)
   Genes: SE7_RS06550

87. 8-methyl-nonanoyl-ACPmalonyl-[acyl-carrier-protein] C-acyltransferase (decarboxylating) (3OAS8M9), EC 2.3.1.41
   8-methyl-nonanoyl-ACP + proton + Malonyl-[acyl-carrier protein] => 10-methyl-3-oxo-undecanoyl-ACP + acyl carrier protein + Carbon dioxide  (cytosol)
   Genes: SE7_RS14385 and SE7_RS14365

88. 10-methyl-3-oxo-undecanoyl-ACPNADP+ oxidoreductase (3OAR10M11), EC 1.1.1.100
   10-methyl-3-oxo-undecanoyl-ACP + proton + Nicotinamide adenine dinucleotide phosphate - reduced <=> 10-methyl-3-hydroxy-undecanoyl-ACP + Nicotinamide adenine dinucleotide phosphate  (cytosol)
   Genes: SE7_RS12540 or SE7_RS14380

89. Fatty-Acid- Coenzyme A Ligase (Tetradecanoate) (FACOAL140i), EC 6.2.1.3
   ATP + Coenzyme A + tetradecanoate (n-C14:0) => AMP + Diphosphate + Tetradecanoyl-CoA (n-C14:0CoA)  (cytosol)
   Genes: SE7_RS06060

90. C160 Fatty Acid Activation (FACOAL160i), EC 6.2.1.3
   ATP + Coenzyme A + Hexadecanoate (n-C16:0) => AMP + Palmitoyl-CoA (n-C16:0CoA) + Diphosphate  (cytosol)
   Genes: SE7_RS06060

91. Fatty-Acid- Coenzyme A Ligase (Hexadecenoate) (FACOAL161)
   ATP + Coenzyme A + Hexadecenoate (n-C16:1) <=> AMP + Hexadecenoyl-CoA (n-C16:1CoA) + Diphosphate  (cytosol)
   Genes: SE7_RS06060

92. C180 Fatty Acid Activation (FACOAL180i), EC 6.2.1.3
   ATP + Coenzyme A + octadecanoate (n-C18:0) => AMP + Diphosphate + Stearoyl-CoA (n-C18:0CoA)  (cytosol)
   Genes: SE7_RS06060

93. C181 Fatty Acid Activation (FACOAL181i), EC 6.2.1.3
   ATP + Coenzyme A + octadecenoate (n-C18:1) => AMP + Octadecenoyl-CoA (n-C18:1CoA) + Diphosphate  (cytosol)
   Genes: SE7_RS06060

94. fatty-acid--CoA ligase (ANTEISO15) (FACOALAI15), EC 6.2.1.3
   ATP + Coenzyme A + Fatty acid (Anteiso-C15:0) <=> fa4coa,Anteiso-C15:0 CoA Anteisopentadecanoyl-CoA + AMP + Diphosphate  (cytosol)
   Genes: SE7_RS06060

95. fatty-acid--CoA ligase (ANTEISO17) (FACOALAI17), EC 6.2.1.3
   ATP + Coenzyme A + Fatty acid (Anteiso-C17:0) <=> fa12coa,Anteiso-C17:0 CoA Anteisoheptadecanoyl-CoA + AMP + Diphosphate  (cytosol)
   Genes: SE7_RS06060

96. fatty-acid--CoA ligase (ISO14) (FACOALI14), EC 6.2.1.3
   ATP + Coenzyme A + Fatty acid (Iso-C14:0) <=> AMP + fa1coa,Iso-C14:0 CoA Isotetradecanoyl-CoA + Diphosphate  (cytosol)
   Genes: SE7_RS06060

97. fatty-acid--CoA ligase (ISO15) (FACOALI15), EC 6.2.1.3
   ATP + Coenzyme A + Fatty acid (Iso-C15:0) <=> AMP + fa3coa,Iso-C15:0 CoA Isopentadecanoyl-CoA + Diphosphate  (cytosol)
   Genes: SE7_RS06060

98. fatty-acid--CoA ligase (ISO16) (FACOALI16), EC 6.2.1.3
   ATP + Coenzyme A + Fatty acid (iso-C16:0) <=> AMP + fa6coa,Iso-C16:0 CoA Isohexadecanoyl-CoA + Diphosphate  (cytosol)
   Genes: SE7_RS06060

99. fatty-acid--CoA ligase (ISO17) (FACOALI17), EC 6.2.1.3
   ATP + Coenzyme A + Fatty acid (Iso-C17:0) <=> AMP + fa11coa, Iso-C17:0 CoA Isoheptadecanoyl-CoA + Diphosphate  (cytosol)
   Genes: SE7_RS06060

100. beta-ketoacyl-ACP synthase (KAS14), EC 2.3.1.41
   Acetyl-ACP + proton + Malonyl-[acyl-carrier protein] => acyl carrier protein + Acetoacetyl-ACP + Carbon dioxide  (cytosol)
   Genes: SE7_RS14365 and SE7_RS14385

101. 3-oxoacyl-[acyl-carrier-protein] reductase (n-C4:0) (3OAR40), EC 1.1.1.100
   Acetoacetyl-ACP + proton + Nicotinamide adenine dinucleotide phosphate - reduced <=> (3R)-3-Hydroxyacyl-[acyl-carrier protein] + Nicotinamide adenine dinucleotide phosphate  (cytosol)
   Genes: SE7_RS14380 or SE7_RS12540

Genes: SE7_RS12540, SE7_RS14380, SE7_RS14385, SE7_RS14365, SE7_RS06550, SE7_RS06060